Purine catabolism in Streptococcus pneumoniae GA17971
Subsystem of AGORA2 Streptococcus pneumoniae GA17971, a genome-scale metabolic model of Streptococcus pneumoniae GA17971, version 2.01. It holds 7 reactions and 6 genes.

1. 5aizc decarboxylase (5AIZCDC), EC 4.1.1.21
   5-amino-1-(5-phospho-D-ribosyl)imidazole-4-carboxylate + H+ -> 5-amino-1-(5-phospho-D-ribosyl)imidazole + CO2  (cytosol)
   Genes: (SPAR52_RS04390 and SPAR52_RS04395) or SPAR52_RS04395 or SPAR52_RS04390

2. Purine-Nucleoside Phosphorylase (Deoxyadenosine) (PUNP2), EC 2.4.2.1
   2-deoxyadenosine + phosphate <-> 2-Deoxy-D-ribose 1-phosphate + Adenine  (cytosol)
   Genes: SPAR52_RS07820 or SPAR52_RS07805

3. Purine-Nucleoside Phosphorylase (Deoxyguanosine) (PUNP4), EC 2.4.2.1, 2.4.2.4
   Deoxyguanosine + phosphate <-> 2-Deoxy-D-ribose 1-phosphate + Guanine  (cytosol)
   Genes: SPAR52_RS07820 or SPAR52_RS07805

4. Purine-Nucleoside Phosphorylase (Deoxyinosine) (PUNP6), EC 2.4.2.1, 2.4.2.4
   Deoxyinosine + phosphate <-> 2-Deoxy-D-ribose 1-phosphate + Hypoxanthine  (cytosol)
   Genes: SPAR52_RS07805 or SPAR52_RS07820

5. Purine-Nucleoside Phosphorylase (Inosine) (PUNP5), EC 2.4.2.1, 2.4.2.15
   Inosine + phosphate <-> Hypoxanthine + alpha-D-Ribose 1-phosphate  (cytosol)
   Genes: SPAR52_RS07805 or SPAR52_RS07820

6. Purine-Nucleoside Phosphorylase (Guanosine) (PUNP3), EC 2.4.2.1, 2.4.2.15
   Guanosine + phosphate <-> Guanine + alpha-D-Ribose 1-phosphate  (cytosol)
   Genes: SPAR52_RS07805 or SPAR52_RS07820

7. xanthine phosphoribosyltransferase (XPPT), EC 2.4.2.22, 2.4.2.8
   5-Phospho-alpha-D-ribose 1-diphosphate + Xanthine -> Diphosphate + Xanthosine 5-phosphate  (cytosol)
   Genes: SPAR52_RS14830 or SPAR52_RS12465